BW25113 (Rodri-rf/Metabolic_engineering_weird_tests): Glycerophospholipid metabolism (part 2 of 2)
Organism: Escherichia coli str. K-12 substr. MG1655
248 reactions and 26 genes.
The model file names no subsystems; reactions are grouped by the subsystem or pathway that their identifiers have in BiGG, VMH, KEGG or MetaCyc, so a group may be only a fragment of its pathway.

125. Phospholipase A1 (phosphatidylethanolamine, n-C12:0) (periplasm) (PLIPA1E120pp)
   H2O + Phosphatidylethanolamine (didodecanoyl, n-C12:0) => 2-Acyl-sn-glycero-3-phosphoethanolamine (n-C12:0) + Dodecanoate (n-C12:0) + H+  (periplasm)
   Genes: pldA [b3821]
   MetaNetX MNXR102974

126. Apolipoprotein N-acyltransferase (phosphatidylethanolamine, periplasm) (ALPATE160pp)
   Applipoprotein + Phosphatidylethanolamine (dihexadecanoyl, n-C16:0) => 2-Acyl-sn-glycero-3-phosphoethanolamine (n-C16:0) + Lipoprotein  (periplasm)
   Genes: lpp [b1677] and lnt [b0657]
   MetaNetX MNXR95782

127. Phospholipase A1 (phosphatidylethanolamine, n-C18:1) (periplasm) (PLIPA1E181pp)
   H2O + Phosphatidylethanolamine (dioctadec-11-enoyl, n-C18:1) => 2-Acyl-sn-glycero-3-phosphoethanolamine (n-C18:1) + H+ + Octadecenoate (n-C18:1)  (periplasm)
   Genes: pldA [b3821]
   MetaNetX MNXR102980

128. Phosphatidylglycerol phosphate phosphatase (periplasm, n-C14:0) (PGPP140pp)
   H2O + Phosphatidylglycerophosphate (ditetradecanoyl, n-C14:0) => Phosphatidylglycerol (ditetradecanoyl, n-C14:0) + Phosphate  (periplasm)
   Genes: pgpA [b0418] or pgpB [b1278]
   MetaNetX MNXR102561

129. Phospholipase A1 (phosphatidylglycerol, n-C14:0) (periplasm) (PLIPA1G140pp)
   H2O + Phosphatidylglycerol (ditetradecanoyl, n-C14:0) => 2-Acyl-sn-glycero-3-phosphoglycerol (n-C14:0) + H+ + Tetradecanoate (n-C14:0)  (periplasm)
   Genes: pldA [b3821]
   MetaNetX MNXR102982

130. Phospholipase A2 (phosphatidylglycerol, n-C14:0) (periplasm) (PLIPA2G140pp)
   H2O + Phosphatidylglycerol (ditetradecanoyl, n-C14:0) => 1-Acyl-sn-glycero-3-phosphoglycerol (n-C14:0) + H+ + Tetradecanoate (n-C14:0)  (periplasm)
   Genes: pldA [b3821]
   MetaNetX MNXR103004

131. Lysophospholipase L1 (2-acylglycerophosphoglycerol, n-C14:0) (periplasm) (LPLIPAL1G140pp)
   1-Acyl-sn-glycero-3-phosphoglycerol (n-C14:0) + H2O => Glycerophosphoglycerol + H+ + Tetradecanoate (n-C14:0)  (periplasm)
   Genes: tesA [b0494]
   MetaNetX MNXR101156

132. Glycerophosphodiester phosphodiesterase (Glycerophosphoglycerol) (GPDDA4pp), EC 3.1.4.46
   Glycerophosphoglycerol + H2O => Glycerol 3-phosphate + Glycerol + H+  (periplasm)
   Genes: glpQ [b2239]
   MetaNetX MNXR100413

133. Cardiolipin synthase (periplasmic, n-C18:0) (CLPNS180pp)
   2 Phosphatidylglycerol (dioctadecanoyl, n-C18:0) <=> Cardiolipin (tetraoctadecanoyl, n-C18:0) + Glycerol  (periplasm)
   Genes: clsA [b1249] or clsB [b0789]
   MetaNetX MNXR96787

134. Cardiolipin hydrolase (periplasm, n-C18:0) (CLPNH180pp)
   Cardiolipin (tetraoctadecanoyl, n-C18:0) + H2O => H+ + 1,2-dioctadecanoyl-sn-glycerol 3-phosphate + Phosphatidylglycerol (dioctadecanoyl, n-C18:0)  (periplasm)
   MetaNetX MNXR96779

135. Phosphatidate phosphatase (periplasmic, n-C18:0) (PAPA180pp)
   H2O + 1,2-dioctadecanoyl-sn-glycerol 3-phosphate => 1,2-Diacyl-sn-glycerol (dioctadecanoyl, n-C18:0) + Phosphate  (periplasm)
   Genes: pgpB [b1278]
   MetaNetX MNXR102354

136. Phospholipase A2 (phosphatidate, n-C18:0) (periplasm) (PLIPA2A180pp), EC 3.1.1.4
   H2O + 1,2-dioctadecanoyl-sn-glycerol 3-phosphate => 1-octadecanoyl-sn-glycerol 3-phosphate + H+ + Octadecanoate (n-C18:0)  (periplasm)
   Genes: pldA [b3821]
   MetaNetX MNXR102994

137. Lysophospholipase L1 (2-acylglycerophosphotidate, n-C18:0) (periplasm) (LPLIPAL1A180pp), EC 3.1.1.5
   1-octadecanoyl-sn-glycerol 3-phosphate + H2O => Glycerol 3-phosphate + H+ + Octadecanoate (n-C18:0)  (periplasm)
   Genes: tesA [b0494]
   MetaNetX MNXR101146

138. Phospholipase A1 (phosphatidate, n-C18:0) (periplasm) (PLIPA1A180pp), EC 3.1.1.32
   H2O + 1,2-dioctadecanoyl-sn-glycerol 3-phosphate => 2-octadecanoyl-sn-glycerol 3-phosphate + Octadecanoate (n-C18:0)  (periplasm)
   Genes: pldA [b3821]
   MetaNetX MNXR102972

139. Phospholipase A1 (phosphatidylglycerol, n-C18:0) (periplasm) (PLIPA1G180pp)
   H2O + Phosphatidylglycerol (dioctadecanoyl, n-C18:0) => 2-Acyl-sn-glycero-3-phosphoglycerol (n-C18:0) + H+ + Octadecanoate (n-C18:0)  (periplasm)
   Genes: pldA [b3821]
   MetaNetX MNXR102986

140. Phospholipase A2 (phosphatidylglycerol, n-C18:0) (periplasm) (PLIPA2G180pp)
   H2O + Phosphatidylglycerol (dioctadecanoyl, n-C18:0) => 1-Acyl-sn-glycero-3-phosphoglycerol (n-C18:0) + H+ + Octadecanoate (n-C18:0)  (periplasm)
   Genes: pldA [b3821]
   MetaNetX MNXR103008

141. Lysophospholipase L1 (2-acylglycerophosphoglycerol, n-C18:0) (periplasm) (LPLIPAL1G180pp)
   1-Acyl-sn-glycero-3-phosphoglycerol (n-C18:0) + H2O => Glycerophosphoglycerol + H+ + Octadecanoate (n-C18:0)  (periplasm)
   Genes: tesA [b0494]
   MetaNetX MNXR101160

142. Cardiolipin synthase (periplasmic, n-C18:1) (CLPNS181pp)
   2 Phosphatidylglycerol (dioctadec-11-enoyl, n-C18:1) <=> Cardiolipin (tetraoctadec-11-enoyl, n-C18:1) + Glycerol  (periplasm)
   Genes: clsA [b1249] or clsB [b0789]
   MetaNetX MNXR96788

143. Cardiolipin hydrolase (periplasm, n-C18:1) (CLPNH181pp)
   Cardiolipin (tetraoctadec-11-enoyl, n-C18:1) + H2O => H+ + 1,2-dioctadec-11-enoyl-sn-glycerol 3-phosphate + Phosphatidylglycerol (dioctadec-11-enoyl, n-C18:1)  (periplasm)
   MetaNetX MNXR96780

144. Phospholipase A1 (phosphatidate, n-C18:1) (periplasm) (PLIPA1A181pp)
   H2O + 1,2-dioctadec-11-enoyl-sn-glycerol 3-phosphate => 2-octadec-11-enoyl-sn-glycerol 3-phosphate + Octadecenoate (n-C18:1)  (periplasm)
   Genes: pldA [b3821]
   MetaNetX MNXR102973

145. Phospholipase A2 (phosphatidate, n-C18:1) (periplasm) (PLIPA2A181pp)
   H2O + 1,2-dioctadec-11-enoyl-sn-glycerol 3-phosphate => 1-octadec-11-enoyl-sn-glycerol 3-phosphate + H+ + Octadecenoate (n-C18:1)  (periplasm)
   Genes: pldA [b3821]
   MetaNetX MNXR102995

146. Lysophospholipase L1 (2-acylglycerophosphotidate, n-C18:1) (periplasm) (LPLIPAL1A181pp)
   1-octadec-11-enoyl-sn-glycerol 3-phosphate + H2O => Glycerol 3-phosphate + H+ + Octadecenoate (n-C18:1)  (periplasm)
   Genes: tesA [b0494]
   MetaNetX MNXR101147

147. Phosphatidate phosphatase (periplasmic, n-C18:1) (PAPA181pp)
   H2O + 1,2-dioctadec-11-enoyl-sn-glycerol 3-phosphate => 1,2-Diacyl-sn-glycerol (dioctadec-11-enoyl, n-C18:1) + Phosphate  (periplasm)
   Genes: pgpB [b1278]
   MetaNetX MNXR102356

148. Phospholipase A1 (phosphatidylglycerol, n-C18:1) (periplasm) (PLIPA1G181pp)
   H2O + Phosphatidylglycerol (dioctadec-11-enoyl, n-C18:1) => 2-Acyl-sn-glycero-3-phosphoglycerol (n-C18:1) + H+ + Octadecenoate (n-C18:1)  (periplasm)
   Genes: pldA [b3821]
   MetaNetX MNXR102987

149. Phospholipase A2 (phosphatidylglycerol, n-C18:1) (periplasm) (PLIPA2G181pp)
   H2O + Phosphatidylglycerol (dioctadec-11-enoyl, n-C18:1) => 1-Acyl-sn-glycero-3-phosphoglycerol (n-C18:1) + H+ + Octadecenoate (n-C18:1)  (periplasm)
   Genes: pldA [b3821]
   MetaNetX MNXR103009

150. Lysophospholipase L1 (2-acylglycerophosphoglycerol, n-C18:1) (periplasm) (LPLIPAL1G181pp)
   1-Acyl-sn-glycero-3-phosphoglycerol (n-C18:1) + H2O => Glycerophosphoglycerol + H+ + Octadecenoate (n-C18:1)  (periplasm)
   Genes: tesA [b0494]
   MetaNetX MNXR101161

151. Cardiolipin synthase (periplasmic, n-C12:0) (CLPNS120pp)
   2 Phosphatidylglycerol (didodecanoyl, n-C12:0) <=> Cardiolipin (tetradodecanoyl, n-C12:0) + Glycerol  (periplasm)
   Genes: clsB [b0789] or clsA [b1249]
   MetaNetX MNXR96781

152. Cardiolipin hydrolase (periplasm, n-C12:0) (CLPNH120pp)
   Cardiolipin (tetradodecanoyl, n-C12:0) + H2O => H+ + 1,2-didodecanoyl-sn-glycerol 3-phosphate + Phosphatidylglycerol (didodecanoyl, n-C12:0)  (periplasm)
   MetaNetX MNXR96774

153. Phosphatidate phosphatase (periplasmic, n-C12:0) (PAPA120pp)
   H2O + 1,2-didodecanoyl-sn-glycerol 3-phosphate => 1,2-Diacyl-sn-glycerol (didodecanoyl, n-C12:0) + Phosphate  (periplasm)
   Genes: pgpB [b1278]
   MetaNetX MNXR102347

154. Phospholipase A2 (phosphatidate, n-C12:0) (periplasm) (PLIPA2A120pp), EC 3.1.1.4
   H2O + 1,2-didodecanoyl-sn-glycerol 3-phosphate => 1-dodecanoyl-sn-glycerol 3-phosphate + Dodecanoate (n-C12:0) + H+  (periplasm)
   Genes: pldA [b3821]
   MetaNetX MNXR102989

155. Lysophospholipase L1 (2-acylglycerophosphotidate, n-C12:0) (periplasm) (LPLIPAL1A120pp), EC 3.1.1.5
   1-dodecanoyl-sn-glycerol 3-phosphate + H2O => Dodecanoate (n-C12:0) + Glycerol 3-phosphate + H+  (periplasm)
   Genes: tesA [b0494]
   MetaNetX MNXR101141

156. Phospholipase A1 (phosphatidate, n-C12:0) (periplasm) (PLIPA1A120pp), EC 3.1.1.32
   H2O + 1,2-didodecanoyl-sn-glycerol 3-phosphate => 2-dodecanoyl-sn-glycerol 3-phosphate + Dodecanoate (n-C12:0)  (periplasm)
   Genes: pldA [b3821]
   MetaNetX MNXR102967

157. Phospholipase A1 (phosphatidylglycerol, n-C12:0) (periplasm) (PLIPA1G120pp)
   H2O + Phosphatidylglycerol (didodecanoyl, n-C12:0) => 2-Acyl-sn-glycero-3-phosphoglycerol (n-C12:0) + Dodecanoate (n-C12:0) + H+  (periplasm)
   Genes: pldA [b3821]
   MetaNetX MNXR102981

158. Phospholipase A2 (phosphatidylglycerol, n-C12:0) (periplasm) (PLIPA2G120pp)
   H2O + Phosphatidylglycerol (didodecanoyl, n-C12:0) => 1-Acyl-sn-glycero-3-phosphoglycerol (n-C12:0) + Dodecanoate (n-C12:0) + H+  (periplasm)
   Genes: pldA [b3821]
   MetaNetX MNXR103003

159. Lysophospholipase L1 (2-acylglycerophosphoglycerol, n-C12:0) (periplasm) (LPLIPAL1G120pp)
   1-Acyl-sn-glycero-3-phosphoglycerol (n-C12:0) + H2O => Dodecanoate (n-C12:0) + Glycerophosphoglycerol + H+  (periplasm)
   Genes: tesA [b0494]
   MetaNetX MNXR101155

160. Cardiolipin synthase (periplasmic, n-C16:0) (CLPNS160pp)
   2 Phosphatidylglycerol (dihexadecanoyl, n-C16:0) <=> Cardiolipin (tetrahexadecanoyl, n-C16:0) + Glycerol  (periplasm)
   Genes: clsB [b0789] or clsA [b1249]
   MetaNetX MNXR96784

161. Cardiolipin hydrolase (periplasm, n-C16:0) (CLPNH160pp)
   Cardiolipin (tetrahexadecanoyl, n-C16:0) + H2O => H+ + 1,2-dihexadecanoyl-sn-glycerol 3-phosphate + Phosphatidylglycerol (dihexadecanoyl, n-C16:0)  (periplasm)
   MetaNetX MNXR96777

162. Phosphatidate phosphatase (periplasmic, n-C16:0) (PAPA160pp), EC 3.1.3.4
   H2O + 1,2-dihexadecanoyl-sn-glycerol 3-phosphate => 1,2-Diacyl-sn-glycerol (dihexadecanoyl, n-C16:0) + Phosphate  (periplasm)
   Genes: pgpB [b1278]
   MetaNetX MNXR102350

163. Phospholipase A2 (phosphatidate, n-C16:0) (periplasm) (PLIPA2A160pp), EC 3.1.1.4
   H2O + 1,2-dihexadecanoyl-sn-glycerol 3-phosphate => 1-hexadecanoyl-sn-glycerol 3-phosphate + H+ + Hexadecanoate (n-C16:0)  (periplasm)
   Genes: pldA [b3821]
   MetaNetX MNXR102992

164. Lysophospholipase L1 (2-acylglycerophosphotidate, n-C16:0) (periplasm) (LPLIPAL1A160pp), EC 3.1.1.5
   1-hexadecanoyl-sn-glycerol 3-phosphate + H2O => Glycerol 3-phosphate + H+ + Hexadecanoate (n-C16:0)  (periplasm)
   Genes: tesA [b0494]
   MetaNetX MNXR101144

165. Phospholipase A1 (phosphatidate, n-C16:0) (periplasm) (PLIPA1A160pp), EC 3.1.1.32
   H2O + 1,2-dihexadecanoyl-sn-glycerol 3-phosphate => 2-hexadecanoyl-sn-glycerol 3-phosphate + Hexadecanoate (n-C16:0)  (periplasm)
   Genes: pldA [b3821]
   MetaNetX MNXR102970

166. Apolipoprotein N-acyltransferase (phosphatidylglycerol, periplasm) (ALPATG160pp)
   Applipoprotein + Phosphatidylglycerol (dihexadecanoyl, n-C16:0) => 2-Acyl-sn-glycero-3-phosphoglycerol (n-C16:0) + Lipoprotein  (periplasm)
   Genes: lpp [b1677] and lnt [b0657]
   MetaNetX MNXR95784

167. Phospholipase A2 (phosphatidylglycerol, n-C16:0) (periplasm) (PLIPA2G160pp)
   H2O + Phosphatidylglycerol (dihexadecanoyl, n-C16:0) => 1-Acyl-sn-glycero-3-phosphoglycerol (n-C16:0) + H+ + Hexadecanoate (n-C16:0)  (periplasm)
   Genes: pldA [b3821]
   MetaNetX MNXR103006

168. Lysophospholipase L1 (2-acylglycerophosphoglycerol, n-C16:0) (periplasm) (LPLIPAL1G160pp)
   1-Acyl-sn-glycero-3-phosphoglycerol (n-C16:0) + H2O => Glycerophosphoglycerol + H+ + Hexadecanoate (n-C16:0)  (periplasm)
   Genes: tesA [b0494]
   MetaNetX MNXR101158

169. Phospholipase A1 (phosphatidylglycerol, n-C16:0) (periplasm) (PLIPA1G160pp)
   H2O + Phosphatidylglycerol (dihexadecanoyl, n-C16:0) => 2-Acyl-sn-glycero-3-phosphoglycerol (n-C16:0) + H+ + Hexadecanoate (n-C16:0)  (periplasm)
   Genes: pldA [b3821]
   MetaNetX MNXR102984

170. Cardiolipin synthase (periplasmic, n-C16:1) (CLPNS161pp)
   2 Phosphatidylglycerol (dihexadec-9-enoyl, n-C16:1) <=> Cardiolipin (tetrahexadec-9-enoyl, n-C16:1) + Glycerol  (periplasm)
   Genes: clsA [b1249] or clsB [b0789]
   MetaNetX MNXR96786

171. Cardiolipin hydrolase (periplasm, n-C16:1) (CLPNH161pp)
   Cardiolipin (tetrahexadec-9-enoyl, n-C16:1) + H2O => H+ + 1,2-dihexadec-9-enoyl-sn-glycerol 3-phosphate + Phosphatidylglycerol (dihexadec-9-enoyl, n-C16:1)  (periplasm)
   MetaNetX MNXR96778

172. Phosphatidate phosphatase (periplasmic, n-C16:1) (PAPA161pp)
   H2O + 1,2-dihexadec-9-enoyl-sn-glycerol 3-phosphate => 1,2-Diacyl-sn-glycerol (dihexadec-9-enoyl, n-C16:1) + Phosphate  (periplasm)
   Genes: pgpB [b1278]
   MetaNetX MNXR102353

173. Phospholipase A2 (phosphatidate, n-C16:1) (periplasm) (PLIPA2A161pp)
   H2O + 1,2-dihexadec-9-enoyl-sn-glycerol 3-phosphate => 1-hexadec-9-enoyl-sn-glycerol 3-phosphate + H+ + Hexadecenoate (n-C16:1)  (periplasm)
   Genes: pldA [b3821]
   MetaNetX MNXR102993

174. Lysophospholipase L1 (2-acylglycerophosphotidate, n-C16:1) (periplasm) (LPLIPAL1A161pp)
   1-hexadec-9-enoyl-sn-glycerol 3-phosphate + H2O => Glycerol 3-phosphate + H+ + Hexadecenoate (n-C16:1)  (periplasm)
   Genes: tesA [b0494]
   MetaNetX MNXR101145

175. Phospholipase A1 (phosphatidate, n-C16:1) (periplasm) (PLIPA1A161pp)
   H2O + 1,2-dihexadec-9-enoyl-sn-glycerol 3-phosphate => 2-hexadec-9-enoyl-sn-glycerol 3-phosphate + Hexadecenoate (n-C16:1)  (periplasm)
   Genes: pldA [b3821]
   MetaNetX MNXR102971

176. Phospholipase A1 (phosphatidylglycerol, n-C16:1) (periplasm) (PLIPA1G161pp)
   H2O + Phosphatidylglycerol (dihexadec-9-enoyl, n-C16:1) => 2-Acyl-sn-glycero-3-phosphoglycerol (n-C16:1) + H+ + Hexadecenoate (n-C16:1)  (periplasm)
   Genes: pldA [b3821]
   MetaNetX MNXR102985

177. Phospholipase A2 (phosphatidylglycerol, n-C16:1) (periplasm) (PLIPA2G161pp)
   H2O + Phosphatidylglycerol (dihexadec-9-enoyl, n-C16:1) => 1-Acyl-sn-glycero-3-phosphoglycerol (n-C16:1) + H+ + Hexadecenoate (n-C16:1)  (periplasm)
   Genes: pldA [b3821]
   MetaNetX MNXR103007

178. Lysophospholipase L1 (2-acylglycerophosphoglycerol, n-C16:1) (periplasm) (LPLIPAL1G161pp)
   1-Acyl-sn-glycero-3-phosphoglycerol (n-C16:1) + H2O => Glycerophosphoglycerol + H+ + Hexadecenoate (n-C16:1)  (periplasm)
   Genes: tesA [b0494]
   MetaNetX MNXR101159

179. Cardiolipin synthase (periplasmic, n-C14:0) (CLPNS140pp)
   2 Phosphatidylglycerol (ditetradecanoyl, n-C14:0) <=> Cardiolipin (tetratetradecanoyl, n-C14:0) + Glycerol  (periplasm)
   Genes: clsA [b1249] or clsB [b0789]
   MetaNetX MNXR96782

180. Cardiolipin hydrolase (periplasm, n-C14:0) (CLPNH140pp)
   Cardiolipin (tetratetradecanoyl, n-C14:0) + H2O => H+ + 1,2-ditetradecanoyl-sn-glycerol 3-phosphate + Phosphatidylglycerol (ditetradecanoyl, n-C14:0)  (periplasm)
   MetaNetX MNXR96775

181. Phosphatidate phosphatase (periplasmic, n-C14:0) (PAPA140pp)
   H2O + 1,2-ditetradecanoyl-sn-glycerol 3-phosphate => 1,2-Diacyl-sn-glycerol (ditetradecanoyl, n-C14:0) + Phosphate  (periplasm)
   Genes: pgpB [b1278]
   MetaNetX MNXR102348

182. Phospholipase A2 (phosphatidate, n-C14:0) (periplasm) (PLIPA2A140pp), EC 3.1.1.4
   H2O + 1,2-ditetradecanoyl-sn-glycerol 3-phosphate => 1-tetradecanoyl-sn-glycerol 3-phosphate + H+ + Tetradecanoate (n-C14:0)  (periplasm)
   Genes: pldA [b3821]
   MetaNetX MNXR102990

183. Lysophospholipase L1 (2-acylglycerophosphotidate, n-C14:0) (periplasm) (LPLIPAL1A140pp), EC 3.1.1.5
   1-tetradecanoyl-sn-glycerol 3-phosphate + H2O => Glycerol 3-phosphate + H+ + Tetradecanoate (n-C14:0)  (periplasm)
   Genes: tesA [b0494]
   MetaNetX MNXR101142

184. Phospholipase A1 (phosphatidate, n-C14:0) (periplasm) (PLIPA1A140pp), EC 3.1.1.32
   H2O + 1,2-ditetradecanoyl-sn-glycerol 3-phosphate => 2-tetradecanoyl-sn-glycerol 3-phosphate + Tetradecanoate (n-C14:0)  (periplasm)
   Genes: pldA [b3821]
   MetaNetX MNXR102968

185. Cardiolipin synthase (periplasmic, n-C14:1) (CLPNS141pp)
   2 Phosphatidylglycerol (ditetradec-7-enoyl, n-C14:1) <=> Cardiolipin (tetratetradec-7-enoyl, n-C14:1) + Glycerol  (periplasm)
   Genes: clsA [b1249] or clsB [b0789]
   MetaNetX MNXR96783

186. Cardiolipin hydrolase (periplasm, n-C14:1) (CLPNH141pp)
   Cardiolipin (tetratetradec-7-enoyl, n-C14:1) + H2O => H+ + 1,2-ditetradec-7-enoyl-sn-glycerol 3-phosphate + Phosphatidylglycerol (ditetradec-7-enoyl, n-C14:1)  (periplasm)
   MetaNetX MNXR96776

187. Phosphatidate phosphatase (periplasmic, n-C14:1) (PAPA141pp)
   H2O + 1,2-ditetradec-7-enoyl-sn-glycerol 3-phosphate => 1,2-Diacyl-sn-glycerol (ditetradec-7-enoyl, n-C14:1) + Phosphate  (periplasm)
   Genes: pgpB [b1278]
   MetaNetX MNXR102349

188. Phospholipase A2 (phosphatidate, n-C14:1) (periplasm) (PLIPA2A141pp), EC 3.1.1.4
   H2O + 1,2-ditetradec-7-enoyl-sn-glycerol 3-phosphate => 1-tetradec-7-enoyl-sn-glycerol 3-phosphate + H+ + Tetradecenoate (n-C14:1)  (periplasm)
   Genes: pldA [b3821]
   MetaNetX MNXR102991

189. Lysophospholipase L1 (2-acylglycerophosphotidate, n-C14:1) (periplasm) (LPLIPAL1A141pp), EC 3.1.1.5
   1-tetradec-7-enoyl-sn-glycerol 3-phosphate + H2O => Glycerol 3-phosphate + H+ + Tetradecenoate (n-C14:1)  (periplasm)
   Genes: tesA [b0494]
   MetaNetX MNXR101143

190. Phospholipase A1 (phosphatidate, n-C14:1) (periplasm) (PLIPA1A141pp), EC 3.1.1.32
   H2O + 1,2-ditetradec-7-enoyl-sn-glycerol 3-phosphate => 2-tetradec-7-enoyl-sn-glycerol 3-phosphate + Tetradecenoate (n-C14:1)  (periplasm)
   Genes: pldA [b3821]
   MetaNetX MNXR102969

191. Phospholipase A1 (phosphatidylglycerol, n-C14:1) (periplasm) (PLIPA1G141pp)
   H2O + Phosphatidylglycerol (ditetradec-7-enoyl, n-C14:1) => 2-Acyl-sn-glycero-3-phosphoglycerol (n-C14:1) + H+ + Tetradecenoate (n-C14:1)  (periplasm)
   Genes: pldA [b3821]
   MetaNetX MNXR102983

192. Phospholipase A2 (phosphatidylglycerol, n-C14:1) (periplasm) (PLIPA2G141pp)
   H2O + Phosphatidylglycerol (ditetradec-7-enoyl, n-C14:1) => 1-Acyl-sn-glycero-3-phosphoglycerol (n-C14:1) + H+ + Tetradecenoate (n-C14:1)  (periplasm)
   Genes: pldA [b3821]
   MetaNetX MNXR103005

193. Lysophospholipase L1 (2-acylglycerophosphoglycerol, n-C14:1) (periplasm) (LPLIPAL1G141pp)
   1-Acyl-sn-glycero-3-phosphoglycerol (n-C14:1) + H2O => Glycerophosphoglycerol + H+ + Tetradecenoate (n-C14:1)  (periplasm)
   Genes: tesA [b0494]
   MetaNetX MNXR101157

194. Phosphatidylglycerol phosphate phosphatase (periplasm, n-C14:1) (PGPP141pp)
   H2O + Phosphatidylglycerophosphate (ditetradec-7-enoyl, n-C14:1) => Phosphatidylglycerol (ditetradec-7-enoyl, n-C14:1) + Phosphate  (periplasm)
   Genes: pgpA [b0418] or pgpB [b1278]
   MetaNetX MNXR102562

195. Phosphatidylglycerol phosphate phosphatase (periplasm, n-C16:0) (PGPP160pp), EC 3.1.3.27
   H2O + Phosphatidylglycerophosphate (dihexadecanoyl, n-C16:0) => Phosphatidylglycerol (dihexadecanoyl, n-C16:0) + Phosphate  (periplasm)
   Genes: pgpA [b0418] or pgpB [b1278]
   MetaNetX MNXR102563

196. Phosphatidylglycerol phosphate phosphatase (periplasm, n-C18:0) (PGPP180pp), EC 3.1.3.27
   H2O + Phosphatidylglycerophosphate (dioctadecanoyl, n-C18:0) => Phosphatidylglycerol (dioctadecanoyl, n-C18:0) + Phosphate  (periplasm)
   Genes: pgpA [b0418] or pgpB [b1278]
   MetaNetX MNXR102566

197. Phospholipase A1 (phosphatidylethanolamine, n-C18:0) (periplasm) (PLIPA1E180pp), EC 3.1.1.32
   H2O + Phosphatidylethanolamine (dioctadecanoyl, n-C18:0) => 2-Acyl-sn-glycero-3-phosphoethanolamine (n-C18:0) + H+ + Octadecanoate (n-C18:0)  (periplasm)
   Genes: pldA [b3821]
   MetaNetX MNXR102979

198. Lysophospholipase L2 (2-acylglycerophosphotidate, n-C14:1) (LPLIPAL2A141), EC 3.1.1.5
   2-tetradec-7-enoyl-sn-glycerol 3-phosphate + H2O => Glycerol 3-phosphate + 2 H+ + Tetradecenoate (n-C14:1)  (cytosol)
   Genes: pldB [b3825]
   MetaNetX MNXR101164

199. Glycerophosphodiester phosphodiesterase (Glycerophosphoserine) (GPDDA3), EC 3.1.4.46
   Glycerophosphoserine + H2O => Glycerol 3-phosphate + H+ + L-Serine  (cytosol)
   Genes: ugpQ [b3449]
   Rhea 29877, 29875; MetaNetX MNXR100412

200. Aldose reductase (acetol) (ALR4x)
   Acetol cytosol + H+ + NADH => (R)-Propane-1,2-diol + NAD+  (cytosol)
   Genes: gldA [b3945]
   MetaNetX MNXR95790

201. Phospholipase A2 (phosphatidylethanolamine, n-C14:1) (periplasm) (PLIPA2E141pp)
   H2O + Phosphatidylethanolamine (ditetradec-7-enoyl, n-C14:1) => 1-Acyl-sn-glycero-3-phosphoethanolamine (n-C14:1) + H+ + Tetradecenoate (n-C14:1)  (periplasm)
   Genes: pldA [b3821]
   MetaNetX MNXR102998

202. Lysophospholipase L1 (2-acylglycerophosphoethanolamine, n-C14:1) (periplasm) (LPLIPAL1E141pp)
   1-Acyl-sn-glycero-3-phosphoethanolamine (n-C14:1) + H2O => Sn-Glycero-3-phosphoethanolamine + H+ + Tetradecenoate (n-C14:1)  (periplasm)
   Genes: tesA [b0494]
   MetaNetX MNXR101150

203. Glycerophosphodiester phosphodiesterase (Glycerophosphoethanolamine) (GPDDA2pp), EC 3.1.4.46, 3.1.4.2
   Sn-Glycero-3-phosphoethanolamine + H2O => Ethanolamine + Glycerol 3-phosphate + H+  (periplasm)
   Genes: glpQ [b2239]
   Rhea 29320, 29322; KEGG R01470; MetaNetX MNXR100411

204. Phospholipase A2 (phosphatidylethanolamine, n-C18:1) (periplasm) (PLIPA2E181pp)
   H2O + Phosphatidylethanolamine (dioctadec-11-enoyl, n-C18:1) => 1-Acyl-sn-glycero-3-phosphoethanolamine (n-C18:1) + H+ + Octadecenoate (n-C18:1)  (periplasm)
   Genes: pldA [b3821]
   MetaNetX MNXR103002

205. Lysophospholipase L1 (2-acylglycerophosphoethanolamine, n-C18:1) (periplasm) (LPLIPAL1E181pp)
   1-Acyl-sn-glycero-3-phosphoethanolamine (n-C18:1) + H2O => Sn-Glycero-3-phosphoethanolamine + H+ + Octadecenoate (n-C18:1)  (periplasm)
   Genes: tesA [b0494]
   MetaNetX MNXR101154

206. Phospholipase A2 (phosphatidylethanolamine, n-C14:0) (periplasm) (PLIPA2E140pp)
   H2O + Phosphatidylethanolamine (ditetradecanoyl, n-C14:0) => 1-Acyl-sn-glycero-3-phosphoethanolamine (n-C14:0) + H+ + Tetradecanoate (n-C14:0)  (periplasm)
   Genes: pldA [b3821]
   MetaNetX MNXR102997

207. Lysophospholipase L1 (2-acylglycerophosphoethanolamine, n-C14:0) (periplasm) (LPLIPAL1E140pp)
   1-Acyl-sn-glycero-3-phosphoethanolamine (n-C14:0) + H2O => Sn-Glycero-3-phosphoethanolamine + H+ + Tetradecanoate (n-C14:0)  (periplasm)
   Genes: tesA [b0494]
   MetaNetX MNXR101149

208. Phospholipase A2 (phosphatidylethanolamine, n-C16:0) (periplasm) (PLIPA2E160pp)
   H2O + Phosphatidylethanolamine (dihexadecanoyl, n-C16:0) => 1-Acyl-sn-glycero-3-phosphoethanolamine (n-C16:0) + H+ + Hexadecanoate (n-C16:0)  (periplasm)
   Genes: pldA [b3821]
   MetaNetX MNXR102999

209. Lysophospholipase L1 (2-acylglycerophosphoethanolamine, n-C16:0) (periplasm) (LPLIPAL1E160pp)
   1-Acyl-sn-glycero-3-phosphoethanolamine (n-C16:0) + H2O => Sn-Glycero-3-phosphoethanolamine + H+ + Hexadecanoate (n-C16:0)  (periplasm)
   Genes: tesA [b0494]
   Rhea 40891, 40893; MetaNetX MNXR101151

210. Phosphatidylglycerol phosphate phosphatase (periplasm, n-C14:0) (PGPP120pp), EC 3.1.3.27
   H2O + Phosphatidylglycerophosphate (didodecanoyl, n-C12:0) => Phosphatidylglycerol (didodecanoyl, n-C12:0) + Phosphate  (periplasm)
   Genes: pgpA [b0418] or pgpB [b1278]
   MetaNetX MNXR102560

211. Phosphatidylglycerol phosphate phosphatase (periplasm, n-C18:1) (PGPP181pp), EC 3.1.3.27
   H2O + Phosphatidylglycerophosphate (dioctadec-11-enoyl, n-C18:1) => Phosphatidylglycerol (dioctadec-11-enoyl, n-C18:1) + Phosphate  (periplasm)
   Genes: pgpA [b0418] or pgpB [b1278]
   MetaNetX MNXR102567

212. Lysophospholipase L2 (2-acylglycerophosphoethanolamine, n-C16:0) (LPLIPAL2E160), EC 3.1.1.5
   2-Acyl-sn-glycero-3-phosphoethanolamine (n-C16:0) + H2O => Sn-Glycero-3-phosphoethanolamine + H+ + Hexadecanoate (n-C16:0)  (cytosol)
   Genes: pldB [b3825]
   MetaNetX MNXR101186

213. 2-acyl-glycerophospho-ethanolamine acyltransferase (n-C16:0) (2AGPEAT160), EC 2.3.1.40
   2-Acyl-sn-glycero-3-phosphoethanolamine (n-C16:0) + ATP + Hexadecanoate (n-C16:0) => AMP + Phosphatidylethanolamine (dihexadecanoyl, n-C16:0) + Diphosphate  (cytosol)
   Genes: aas [b2836]
   MetaNetX MNXR94760

214. 2-acyl-glycerophospho-glycerol acyltransferase (n-C16:0) (2AGPGAT160)
   2-Acyl-sn-glycero-3-phosphoglycerol (n-C16:0) + ATP + Hexadecanoate (n-C16:0) => AMP + Phosphatidylglycerol (dihexadecanoyl, n-C16:0) + Diphosphate  (cytosol)
   Genes: aas [b2836]
   MetaNetX MNXR94774

215. Lysophospholipase L2 (2-acylglycerophosphoglycerol, n-C14:0) (LPLIPAL2G140)
   2-Acyl-sn-glycero-3-phosphoglycerol (n-C14:0) + H2O => Glycerophosphoglycerol + H+ + Tetradecanoate (n-C14:0)  (cytosol)
   Genes: pldB [b3825]
   MetaNetX MNXR101191

216. Lysophospholipase L2 (2-acylglycerophosphoglycerol, n-C16:0) (LPLIPAL2G160)
   2-Acyl-sn-glycero-3-phosphoglycerol (n-C16:0) + H2O => Glycerophosphoglycerol + H+ + Hexadecanoate (n-C16:0)  (cytosol)
   Genes: pldB [b3825]
   MetaNetX MNXR101193

217. Lysophospholipase L2 (2-acylglycerophosphoglycerol, n-C12:0) (LPLIPAL2G120)
   2-Acyl-sn-glycero-3-phosphoglycerol (n-C12:0) + H2O => Dodecanoate (n-C12:0) + Glycerophosphoglycerol + H+  (cytosol)
   Genes: pldB [b3825]
   MetaNetX MNXR101190

218. 2-acyl-glycerophospho-ethanolamine acyltransferase (n-C12:0) (2AGPEAT120)
   2-Acyl-sn-glycero-3-phosphoethanolamine (n-C12:0) + ATP + Dodecanoate (n-C12:0) => AMP + Phosphatidylethanolamine (didodecanoyl, n-C12:0) + Diphosphate  (cytosol)
   Genes: aas [b2836]
   MetaNetX MNXR94757

219. 2-acyl-glycerophospho-glycerol acyltransferase (n-C12:0) (2AGPGAT120)
   2-Acyl-sn-glycero-3-phosphoglycerol (n-C12:0) + ATP + Dodecanoate (n-C12:0) => AMP + Phosphatidylglycerol (didodecanoyl, n-C12:0) + Diphosphate  (cytosol)
   Genes: aas [b2836]
   MetaNetX MNXR94771

220. Phosphatidylglycerol phosphate phosphatase (periplasm, n-C16:1) (PGPP161pp), EC 3.1.3.27
   H2O + Phosphatidylglycerophosphate (dihexadec-9-enoyl, n-C16:1) => Phosphatidylglycerol (dihexadec-9-enoyl, n-C16:1) + Phosphate  (periplasm)
   Genes: pgpA [b0418] or pgpB [b1278]
   MetaNetX MNXR102565

221. Phospholipase A1 (phosphatidylethanolamine, n-C14:1) (periplasm) (PLIPA1E141pp)
   H2O + Phosphatidylethanolamine (ditetradec-7-enoyl, n-C14:1) => 2-Acyl-sn-glycero-3-phosphoethanolamine (n-C14:1) + H+ + Tetradecenoate (n-C14:1)  (periplasm)
   Genes: pldA [b3821]
   MetaNetX MNXR102976

222. Lysophospholipase L2 (2-acylglycerophosphoethanolamine, n-C12:0) (LPLIPAL2E120)
   2-Acyl-sn-glycero-3-phosphoethanolamine (n-C12:0) + H2O => Dodecanoate (n-C12:0) + Sn-Glycero-3-phosphoethanolamine + H+  (cytosol)
   Genes: pldB [b3825]
   MetaNetX MNXR101183

223. Phospholipase A2 (phosphatidylethanolamine, n-C12:0) (periplasm) (PLIPA2E120pp)
   H2O + Phosphatidylethanolamine (didodecanoyl, n-C12:0) => 1-Acyl-sn-glycero-3-phosphoethanolamine (n-C12:0) + Dodecanoate (n-C12:0) + H+  (periplasm)
   Genes: pldA [b3821]
   MetaNetX MNXR102996

224. Lysophospholipase L1 (2-acylglycerophosphoethanolamine, n-C12:0) (periplasm) (LPLIPAL1E120pp)
   1-Acyl-sn-glycero-3-phosphoethanolamine (n-C12:0) + H2O => Dodecanoate (n-C12:0) + Sn-Glycero-3-phosphoethanolamine + H+  (periplasm)
   Genes: tesA [b0494]
   MetaNetX MNXR101148

225. Lysophospholipase L2 (2-acylglycerophosphotidate, n-C12:0) (LPLIPAL2A120), EC 3.1.1.5
   2-dodecanoyl-sn-glycerol 3-phosphate + H2O => Dodecanoate (n-C12:0) + Glycerol 3-phosphate + 2 H+  (cytosol)
   Genes: pldB [b3825]
   MetaNetX MNXR101162

226. Phospholipase A2 (phosphatidylethanolamine, n-C16:1) (periplasm) (PLIPA2E161pp)
   H2O + Phosphatidylethanolamine (dihexadec-9enoyl, n-C16:1) => 1-Acyl-sn-glycero-3-phosphoethanolamine (n-C16:1) + H+ + Hexadecenoate (n-C16:1)  (periplasm)
   Genes: pldA [b3821]
   MetaNetX MNXR103000

227. Lysophospholipase L1 (2-acylglycerophosphoethanolamine, n-C16:1) (periplasm) (LPLIPAL1E161pp)
   1-Acyl-sn-glycero-3-phosphoethanolamine (n-C16:1) + H2O => Sn-Glycero-3-phosphoethanolamine + H+ + Hexadecenoate (n-C16:1)  (periplasm)
   Genes: tesA [b0494]
   MetaNetX MNXR101152

228. Phospholipase A2 (phosphatidylethanolamine, n-C18:0) (periplasm) (PLIPA2E180pp)
   H2O + Phosphatidylethanolamine (dioctadecanoyl, n-C18:0) => 1-Acyl-sn-glycero-3-phosphoethanolamine (n-C18:0) + H+ + Octadecanoate (n-C18:0)  (periplasm)
   Genes: pldA [b3821]
   MetaNetX MNXR143296

229. Lysophospholipase L1 (2-acylglycerophosphoethanolamine, n-C18:0) (periplasm) (LPLIPAL1E180pp)
   1-Acyl-sn-glycero-3-phosphoethanolamine (n-C18:0) + H2O => Sn-Glycero-3-phosphoethanolamine + H+ + Octadecanoate (n-C18:0)  (periplasm)
   Genes: tesA [b0494]
   MetaNetX MNXR143196

230. Lysophospholipase L2 (2-acylglycerophosphotidate, n-C14:0) (LPLIPAL2A140), EC 3.1.1.5
   2-tetradecanoyl-sn-glycerol 3-phosphate + H2O => Glycerol 3-phosphate + 2 H+ + Tetradecanoate (n-C14:0)  (cytosol)
   Genes: pldB [b3825]
   MetaNetX MNXR101163

231. Lysophospholipase L2 (2-acylglycerophosphotidate, n-C16:0) (LPLIPAL2A160), EC 3.1.1.5
   2-hexadecanoyl-sn-glycerol 3-phosphate + H2O => Glycerol 3-phosphate + 2 H+ + Hexadecanoate (n-C16:0)  (cytosol)
   Genes: pldB [b3825]
   MetaNetX MNXR101165

232. Lysophospholipase L2 (2-acylglycerophosphotidate, n-C16:1) (LPLIPAL2A161)
   2-hexadec-9-enoyl-sn-glycerol 3-phosphate + H2O => Glycerol 3-phosphate + 2 H+ + Hexadecenoate (n-C16:1)  (cytosol)
   Genes: pldB [b3825]
   MetaNetX MNXR101166

233. Lysophospholipase L2 (2-acylglycerophosphotidate, n-C18:0) (LPLIPAL2A180), EC 3.1.1.5
   2-octadecanoyl-sn-glycerol 3-phosphate + H2O => Glycerol 3-phosphate + 2 H+ + Octadecanoate (n-C18:0)  (cytosol)
   Genes: pldB [b3825]
   MetaNetX MNXR101167

234. Lysophospholipase L2 (2-acylglycerophosphotidate, n-C18:1) (LPLIPAL2A181)
   2-octadec-11-enoyl-sn-glycerol 3-phosphate + H2O => Glycerol 3-phosphate + 2 H+ + Octadecenoate (n-C18:1)  (cytosol)
   Genes: pldB [b3825]
   MetaNetX MNXR101168

235. Acyl-(acyl carrier protein):phosphate acyltransferase (C14:0) (ACPPAT140)
   H+ + Myristoyl-ACP (n-C14:0ACP) + Phosphate => Acyl carrier protein + Tetradecanoyl-phosphate (n-C14:0)  (cytosol)
   Genes: acpP [b1094] and plsX [b1090]
   MetaNetX MNXR95396

236. Acylphosphatase (C14:0) (APH140)
   H2O + Tetradecanoyl-phosphate (n-C14:0) => 2 H+ + Phosphate + Tetradecanoate (n-C14:0)  (cytosol)
   Genes: yccX [b0968]
   MetaNetX MNXR95877

237. Acyl-(acyl carrier protein):phosphate acyltransferase (C14:1) (ACPPAT141)
   H+ + Phosphate + Cis-tetradec-7-enoyl-[acyl-carrier protein] (n-C14:1) => Acyl carrier protein + Tetradecanoyl-phosphate (n-C14:1)  (cytosol)
   Genes: acpP [b1094] and plsX [b1090]
   MetaNetX MNXR95397

238. Acylphosphatase (C14:1) (APH141)
   H2O + Tetradecanoyl-phosphate (n-C14:1) => 2 H+ + Phosphate + Tetradecenoate (n-C14:1)  (cytosol)
   Genes: yccX [b0968]
   MetaNetX MNXR95878

239. Acyl-(acyl carrier protein):phosphate acyltransferase (C16:1) (ACPPAT161)
   H+ + Cis-hexadec-9-enoyl-[acyl-carrier protein] (n-C16:1) + Phosphate => Acyl carrier protein + Hexadecanoyl-phosphate (n-C16:1)  (cytosol)
   Genes: acpP [b1094] and plsX [b1090]
   MetaNetX MNXR95399

240. Acylphosphatase (C16:1) (APH161)
   H2O + Hexadecanoyl-phosphate (n-C16:1) => 2 H+ + Hexadecenoate (n-C16:1) + Phosphate  (cytosol)
   Genes: yccX [b0968]
   MetaNetX MNXR95880

241. Acyl-(acyl carrier protein):phosphate acyltransferase (C18:0) (ACPPAT180)
   H+ + Octadecanoyl-ACP (n-C18:0ACP) + Phosphate => Acyl carrier protein + Octadecanoyl-phosphate (n-C18:0)  (cytosol)
   Genes: acpP [b1094] and plsX [b1090]
   MetaNetX MNXR95400

242. Acylphosphatase (C18:0) (APH180)
   H2O + Octadecanoyl-phosphate (n-C18:0) => 2 H+ + Octadecanoate (n-C18:0) + Phosphate  (cytosol)
   Genes: yccX [b0968]
   MetaNetX MNXR95881

243. Acyl-(acyl carrier protein):phosphate acyltransferase (C12:0) (ACPPAT120)
   Dodecanoyl-ACP (n-C12:0ACP) + H+ + Phosphate => Acyl carrier protein + Dodecanoly-phosphate (n-C12:0)  (cytosol)
   Genes: acpP [b1094] and plsX [b1090]
   MetaNetX MNXR95395

244. Acylphosphatase (C12:0) (APH120)
   Dodecanoly-phosphate (n-C12:0) + H2O => Dodecanoate (n-C12:0) + 2 H+ + Phosphate  (cytosol)
   Genes: yccX [b0968]
   MetaNetX MNXR95876

245. Acyl-(acyl carrier protein):phosphate acyltransferase (C16:0) (ACPPAT160)
   H+ + Palmitoyl-ACP (n-C16:0ACP) + Phosphate => Acyl carrier protein + Hexadecanoyl-phosphate (n-C16:0)  (cytosol)
   Genes: acpP [b1094] and plsX [b1090]
   MetaNetX MNXR95398

246. Acylphosphatase (C16:0) (APH160)
   H2O + Hexadecanoyl-phosphate (n-C16:0) => 2 H+ + Hexadecanoate (n-C16:0) + Phosphate  (cytosol)
   Genes: yccX [b0968]
   MetaNetX MNXR95879

247. Acyl-(acyl carrier protein):phosphate acyltransferase (C18:1) (ACPPAT181)
   H+ + Cis-octadec-11-enoyl-[acyl-carrier protein] (n-C18:1) + Phosphate => Acyl carrier protein + Octadecanoyl-phosphate (n-C18:1)  (cytosol)
   Genes: acpP [b1094] and plsX [b1090]
   MetaNetX MNXR95401

248. Acylphosphatase (C18:1) (APH181)
   H2O + Octadecanoyl-phosphate (n-C18:1) => 2 H+ + Octadecenoate (n-C18:1) + Phosphate  (cytosol)
   Genes: yccX [b0968]
   MetaNetX MNXR95882